blankName (QuantitativeBiology/ai-hackathon-humangem): Vitamin B6 metabolism
Organism: Homo sapiens
11 reactions and 7 genes.

1. pyridoxal-5'-phosphate phosphohydrolase (MAR04064), EC 3.1.3.74
   H2O + pyridoxal-phosphate → Pi + pyridoxal  (cytosol)
   Genes: SH3BP1 or PHOSPHO2 or KLHL23 or PDXP
   Evidence: PMID 1322411, 14522954

2. ATP:pyridoxal 5'-phosphotransferase (MAR04065), EC 2.7.1.35
   ATP + pyridoxal → ADP + H+ + pyridoxal-phosphate  (cytosol)
   Genes: PDXK
   Evidence: PMID 6088736

3. pyridoxine:oxygen oxidoreductase (deaminating) (MAR04071), EC 1.1.3.12, 1.4.3.5
   H2O2 + pyridoxal ⇌ O2 + pyridoxine  (cytosol)
   Genes: PNPO
   Evidence: PMID 6088736, 9601034

4. ATP:pyridoxine 5'-phosphotransferase (MAR04066), EC 2.7.1.35
   ATP + pyridoxine → ADP + H+ + pyridoxine-phosphate  (cytosol)
   Genes: PDXK
   Evidence: PMID 6088736

5. pyridoxine 5'-phosphate:oxygen oxidoreductase (MAR04067), EC 1.4.3.5
   O2 + pyridoxine-phosphate → H2O2 + pyridoxal-phosphate  (cytosol)
   Genes: PNPO
   Evidence: PMID 6088736, 9601034

6. pyridoxine-5'-phosphate phosphohydrolase (MAR08725), EC 3.1.3.74
   H2O + pyridoxine-phosphate → Pi + pyridoxine  (cytosol)
   Genes: PHOSPHO2 or PDXP

7. pyridoxal:oxygen 4-oxidoreductase (MAR08102), EC 1.2.3.1
   H2O + O2 + pyridoxal → 4-pyridoxate + H2O2  (cytosol)
   Genes: AOX1

8. ATP:pyridoxal 5'-phosphotransferase (MAR04068), EC 2.7.1.35
   ATP + pyridoxamine → ADP + H+ + pyridoxamine-phosphate  (cytosol)
   Genes: PDXK
   Evidence: PMID 6088736

9. pyridoxamine-5'-phosphate:oxygen oxidoreductase (deaminating) (MAR04069), EC 1.4.3.5
   H2O + O2 + pyridoxamine-phosphate → H+ + H2O2 + NH3 + pyridoxal-phosphate  (cytosol)
   Genes: PNPO
   Evidence: PMID 6088736, 9601034

10. pyridoxamine-5'-phosphate phosphohydrolase (MAR08724), EC 3.1.3.74
   H2O + pyridoxamine-phosphate → Pi + pyridoxamine  (cytosol)
   Genes: PHOSPHO2 or PDXP

11. pyridoxamine:oxygen oxidoreductase (deaminating) (MAR04070), EC 1.4.3.5
   H2O + O2 + pyridoxamine → H+ + H2O2 + NH3 + pyridoxal  (cytosol)
   Genes: PNPO
   Evidence: PMID 6088736, 9601034

Genes: SH3BP1, PHOSPHO2, KLHL23, PDXP, PDXK, PNPO, AOX1